Generated from BioCyc Pathway/Genome Database (SystemsBioinformatics/pub-data): PWY-7221, PWY-7228
Organism: an organism or community that the file does not name
4 reactions and 4 genes.
The model file names no subsystems; reactions are grouped by the subsystem or pathway that their identifiers have in BiGG, VMH, KEGG or MetaCyc, so a group may be only a fragment of its pathway.

reaction | equation | compartment | EC | gene rule | PMID
IMP-DEHYDROG-RXN: IMP:NAD+ oxidoreductase | IMP + H2O + NAD+ ⇌ XMP + NADH + H+ | CCO-CYTOSOL | 1.1.1.205 | BP2625 | -
GMP-SYN-NH3-RXN: Xanthosine-5'-phosphate:ammonia ligase (AMP-forming) | XMP + ammonium + ATP → GMP + AMP + 2 H+ + diphosphate | CCO-CYTOSOL | - | (BP1437) or (BP2624) | -
GUANYL-KIN-RXN: ATP:(d)GMP phosphotransferase | GMP + ATP ⇌ GDP + ADP | CCO-CYTOSOL | 2.7.4.8 | BP1578 | -
GMP-SYN-GLUT-RXN: Xanthosine-5'-phosphate:L-glutamine amido-ligase (AMP-forming) | XMP + L-glutamine + H2O + ATP → GMP + AMP + 2 H+ + diphosphate + L-glutamate | CCO-CYTOSOL | 6.3.5.2 | (BP2624) or (BP1437) | -